One subsystem of Path2Models BMID000000141834, a genome-scale metabolic model of Corynebacterium diphtheriae (strain INCA 402): 12 reactions and 19 genes.
The model assigns no subsystems; reactions are grouped by the KEGG pathway of their KEGG reaction, so a group may be only a fragment of its pathway. Arrows are two-way because the pipeline did not curate directions.

1. D-fructose-1,6-bisphosphate D-glyceraldehyde-3-phosphate-lyase (glycerone-phosphate-forming), EC 4.1.2.13
   D-fructofuranose 1,6-bisphosphate(4-) ⇌ D-glyceraldehyde 3-phosphate + glycerone phosphate  (intracellular)
   Genes: CDB402_1948 or MetaCyc_GI1X_1995_MONOMER

2. D-glyceraldehyde-3-phosphate aldose-ketose-isomerase, EC 5.3.1.1
   glycerone phosphate ⇌ D-glyceraldehyde 3-phosphate  (intracellular)
   Genes: CDB402_1212 or MetaCyc_GI1X_1241_MONOMER

3. D-Fructose 1-phosphate D-glyceraldehyde-3-phosphate-lyase, EC 4.1.2.13
   D-glyceraldehyde + glycerone phosphate ⇌ D-fructofuranose 1-phosphate(2-)  (intracellular)
   Genes: CDB402_1948 or MetaCyc_GI1X_1995_MONOMER

4. ATP:D-fructose-1-phosphate 6-phosphotransferase, EC 2.7.1.56
   H(+) + D-fructofuranose 1,6-bisphosphate(4-) + ADP ⇌ ATP + D-fructofuranose 1-phosphate(2-)  (intracellular)
   Genes: CDB402_1341 or MetaCyc_GI1X_1374_MONOMER

5. ATP:D-fructose-6-phosphate 1-phosphotransferase, EC 2.7.1.11
   H(+) + D-fructofuranose 1,6-bisphosphate(4-) + ADP ⇌ ATP + beta-D-fructofuranose 6-phosphate(2-)  (intracellular)
   Genes: CDB402_0965 or CDB402_0817 or MetaCyc_GI1X_1374_MONOMER or MetaCyc_GI1X_987_MONOMER

6. D-Fructose-1,6-bisphosphate 1-phosphohydrolase, EC 3.1.3.11
   H2O + D-fructofuranose 1,6-bisphosphate(4-) ⇌ beta-D-fructofuranose 6-phosphate(2-) + phosphate  (intracellular)
   Genes: CDB402_0817 or CDB402_0965 or MetaCyc_GI1X_838_MONOMER

7. D-mannose-6-phosphate aldose-ketose-isomerase, EC 5.3.1.8
   beta-D-fructofuranose 6-phosphate(2-) ⇌ D-mannopyranose 6-phosphate(2-)  (intracellular)
   Genes: CDB402_0601 or MetaCyc_GI1X_616_MONOMER

8. D-mannose 6-phosphate 1,6-phosphomutase, EC 5.4.2.8
   alpha-D-mannose 1-phosphate(2-) ⇌ D-mannopyranose 6-phosphate(2-)  (intracellular)
   Genes: CDB402_0190 or CDB402_0599 or MetaCyc_GI1X_201_MONOMER or MetaCyc_GI1X_489_MONOMER or MetaCyc_GI1X_614_MONOMER

9. diphosphate:D-fructose-6-phosphate 1-phosphotransferase, EC 2.7.1.90
   H(+) + D-fructofuranose 1,6-bisphosphate(4-) + phosphate ⇌ diphosphate(3-) + beta-D-fructofuranose 6-phosphate(2-)  (intracellular)
   Genes: CDB402_0817 or CDB402_0965

10. GTP:alpha-D-mannose-1-phosphate guanylyltransferase, EC 2.7.7.13
   H(+) + GTP + alpha-D-mannose 1-phosphate(2-) ⇌ diphosphate(3-) + GDP-alpha-D-mannose  (intracellular)
   Genes: CDB402_0595 or MetaCyc_GI1X_610_MONOMER

11. GDP:D-mannose-1-phosphate guanylyltransferase, EC 2.7.7.22
   H(+) + GDP-alpha-D-mannose + phosphate ⇌ H(+) + GDP(2-) + alpha-D-mannose 1-phosphate(2-)  (intracellular)
   Genes: CDB402_0595

12. R02438
   L-rhamnofuranose ⇌ L-rhamnopyranose  (intracellular)

Subsystem: Fructose and mannose metabolism